AGORA2 Streptococcus agalactiae GB00018: NAD metabolism
Organism: Streptococcus agalactiae GB00018
14 reactions and 17 genes.

1. NAD Kinase, EC 2.7.1.23
   ATP + NAD+ → ADP + H+ + NADP+  (cytosol)
   Genes: SAG0304_RS110380

2. NAD kinase (dTTP), EC 2.7.1.23
   dTTP + NAD+ → dTDP + H+ + NADP+  (cytosol)
   Genes: SAG0304_RS110380

3. nicotinamide-nucleotide adenylyltransferase, EC 2.7.7.1, 2.7.7.18
   ATP + H+ + NMN → NAD+ + Diphosphate  (cytosol)
   Genes: SAG0304_RS113980

4. NMN phosphatase, EC 3.1.3.2
   ADP + H+ + NMN → ATP + N-Ribosylnicotinamide  (cytosol)
   Genes: SAG0304_RS110830

5. Purine-Nucleoside Phosphorylase, EC 2.4.2.-, 2.4.2.1
   phosphate + N-Ribosylnicotinamide ⇌ H+ + Nicotinamide + alpha-D-Ribose 1-phosphate  (cytosol)
   Genes: (SAG0304_RS116770 or SAG0304_RS116780) or SAG0304_RS116780 or (WP_000173383.1 or deoD)

6. nicotinamidase, EC 3.5.1.19
   H2O + Nicotinamide → Nicotinate + Ammonium  (cytosol)
   Genes: SAG0304_RS113920

7. NAPRTase, EC 2.4.2.11
   H+ + Nicotinate + 5-Phospho-alpha-D-ribose 1-diphosphate → Nicotinate D-ribonucleotide + Diphosphate  (cytosol)
   Genes: SAG0304_RS115190 or WP_000276178.1

8. Nicotinate-Nucleotide Adenylyltransferase, EC 2.7.7.1, 2.7.7.18
   ATP + H+ + Nicotinate D-ribonucleotide → Deamino-NAD+ + Diphosphate  (cytosol)
   Genes: 1154895.3.1167_4.peg

9. NAD synthase (nh3), EC 6.3.1.5, 6.3.5.1
   ATP + Deamino-NAD+ + Ammonium → AMP + H+ + NAD+ + Diphosphate  (cytosol)
   Genes: 1154895.3.917.peg

10. NAD Synthase (Glutamine-Hydrolysing), EC 6.3.5.1
   ATP + Deamino-NAD+ + L-glutamine + H2O → AMP + L-glutamate + H+ + NAD+ + Diphosphate  (cytosol)
   Genes: WP_001042251.1

11. Nicotinate-nucleotide dimethylbenzimidazole phosphoribosyltransferase, EC 2.4.2.21
   5,6-Dimethylbenzimidazole + Nicotinate D-ribonucleotide → N1-(5-Phospho-alpha-D-ribosyl)-5,6-dimethylbenzimidazole + H+ + Nicotinate  (cytosol)

12. nucleotide phosphatase, EC 2.4.2.1
   H+ + Nicotinate + alpha-D-Ribose 1-phosphate ⇌ Nicotinate D-ribonucleoside + phosphate  (cytosol)
   Genes: (SAG0304_RS116770 or SAG0304_RS116780) or (deoD or WP_000173383.1)

13. Nicotinate D-Ribonucleotide Phosphohydrolase, EC 3.1.3.-, 3.1.3.5
   H2O + Nicotinate D-ribonucleotide → Nicotinate D-ribonucleoside + phosphate  (cytosol)
   Genes: SAG0304_RS119730

14. NADH peroxidase
   Hydrogen peroxide + H+ + NADH → 2 H2O + NAD+  (cytosol)
   Genes: (SAG0304_RS111120 or SAG0304_RS115285 or QOR44_RS01585) or (SAG0304_RS115285 or SAG0304_RS111120 or QOR44_RS01585)